AGORA2 Streptococcus salivarius 57 I: Citric acid cycle
Organism: Streptococcus salivarius 57 I
8 reactions and 4 genes.

reaction | equation | compartment | EC | gene rule | PMID
aconitase (half-reaction A, Citrate hydro-lyase) | Citrate <=> cis-Aconitate + H2O | cytosol | 4.2.1.3 | unknown gene and Streptococcus_salivarius_57_I__.RAST.CDS.1246 | -
aconitase (half-reaction B, Isocitrate hydro-lyase) | cis-Aconitate + H2O <=> Isocitrate | cytosol | 4.2.1.3 | Streptococcus_salivarius_57_I__.RAST.CDS.1246 and unknown gene | -
Isocitrate Dehydrogenase (NADP) | Isocitrate + NADP+ => 2-Oxoglutarate + CO2 + NADPH | cytosol | 1.1.1.42 | 1046629.4.1199_7.peg | -
Oxaloacetate synthase, reversible | Citrate + CoA + H+ <=> Acetyl-CoA + H2O + Oxaloacetate | cytosol | 2.3.3.1, 2.3.3.3, 4.1.3.7 | 1046629.4.1200.peg | -
fumarate reductase | Fumarate + Menaquinol 8 => Menaquinone 8 + Succinate | cytosol | 1.3.99.1 | Streptococcus_salivarius_57_I__.RAST.CDS.625 and unknown genes | -
succinate dehydrogenase | FAD + Succinate <=> FADH2 + Fumarate | cytosol | 1.3.5.2 | Streptococcus_salivarius_57_I__.RAST.CDS.625 | -
fumarate reductase | 2-Demethylmenaquinol 8 + Fumarate => 2-Demethylmenaquinone 8 + Succinate | cytosol | 1.3.99.1 | unknown genes and Streptococcus_salivarius_57_I__.RAST.CDS.625 and unknown gene | -
fumarate reductase | Fumarate + Ubiquinol-8 => Ubiquinone-8 + Succinate | cytosol | 1.3.99.1 | - | -